Toluene degradation - Arthrobacter sp. QXT-31
KEGG pathway arq00623
Organism: Arthrobacter sp. QXT-31 (Prokaryotes > Bacteria > Actinomycetota > Arthrobacter)
The steps and any description are KEGG's general ones. This genome's genes are matched to them by orthology.
Class: Metabolism > Xenobiotics biodegradation and metabolism

Reactions
* 3-Cresol => 2,3-Dihydroxytoluene. 3-Cresol + Oxygen + NADPH + H+ <=> 2,3-Dihydroxytoluene + NADP+ + H2O (R03566, EC 1.14.13.7). Catalysed by phenol 2-monooxygenase (NADPH): BWQ92_08640.
* 3-Chloro-2-methyldienelactone => 3-Chloro-2-methylmaleylacetate. 3-Chloro-2-methyldienelactone + H2O <=> 3-Chloro-2-methylmaleylacetate (R09220, EC 3.1.1.45). Catalysed by carboxymethylenebutenolidase: BWQ92_20110.
* 2-Chloro-5-methyl-cis-dienelactone => 2-Chloro-5-methylmaleylacetate. 2-Chloro-5-methyl-cis-dienelactone + H2O <=> 2-Chloro-5-methylmaleylacetate (R09222, EC 3.1.1.45). Catalysed by carboxymethylenebutenolidase: BWQ92_20110.
